Exchange and demand reactions in an organism or community that the file does not name
Subsystem of iMP240 (Fxe/biomodels), a genome-scale metabolic model of an organism or community that the file does not name. It holds 48 reactions.

Boundary reactions, extraorganism, leaves the system: Acetate_C2H3O2; 2-Oxoglutarate_C5H4O5; L-Alanine_C3H7NO2; L-Arginine_C6H15N4O2; L-Aspartate_C4H6NO4; L-Cysteine_C3H7NO2S; Formate_CH1O2; D-Fructose_C6H12O6; Fumarate_C4H2O4; L-Glutamate_C5H8NO4; D-Glyceraldehyde_C3H6O3; L-Histidine_C6H9N3O2; L-Isoleucine_C6H13NO2; L-Leucine_C6H13NO2; L-Lysine_C6H15N2O2; L-Malate_C4H4O5; L-Methionine_C5H11NO2S; Ammonium_H4N; L-Phenylalanine_C9H11NO2; Pyruvate_C3H3O3; L-Serine_C3H7NO3; Succinate_C4H4O4; L-Threonine_C4H9NO3; L-Tryptophan_C11H12N2O2; L-Tyrosine_C9H11NO3; L-Valine_C5H11NO2.
Boundary reactions, extraorganism, both ways: L-Asparagine_C4H8N2O3; CO2_CO2; Fe2+_Fe; L-Glutamine_C5H10N2O3; Glycine_C2H5NO2; Glycerol_C3H8O3; Glycolaldehyde_C2H4O2; H2O_H2O; H+_H; potassium_K; magnesium; Sodium_Na; Nicotinate_C6H4NO2; Phosphate_HO4P; (R)-Pantothenate_C9H16NO5; Porphobilinogen_C10H13N2O4; L-Proline_C5H9NO2; Sulfate_O4S; Thiamin_C12H17N4OS; Urea_CH4N2O.
Boundary reactions, cytosol, both ways: (R)-mevalonate_C6H11O4.
Boundary reactions, extraorganism, enters the system: O2_O2.